ecModel of iML1515 (HanhanXioyoge/ECOMAP): Reactions with no subsystem (part 5 of 16)
Organism: Escherichia coli str. K-12 substr. MG1655
3793 reactions and 1259 genes.

770. Glutamine synthetase (No1)
   Ammonium + ATP + L-Glutamate + 9.2593e-05 prot_P0A9C5 → H+ + ADP + Phosphate + L-Glutamine  (cytosol)
   Genes: glnA [b3870]

771. 4-amino-4-deoxychorismate synthase (No1)
   Chorismate + L-Glutamine + 0.00041459 prot_P00903 + 0.00041459 prot_P05041 → L-Glutamate + 4-amino-4-deoxychorismate  (cytosol)
   Genes: pabB [b1812] and pabA [b3360]

772. 4-aminobenzoate synthase (arm)
   4-amino-4-deoxychorismate → pmet_ADCL  (cytosol)
   Genes: pabC [b1096] or ubiC [b4039]

773. 4-aminobenzoate synthase (No1)
   pmet_ADCL + 7.7505e-07 prot_P28305 → H+ + Pyruvate + 4-Aminobenzoate  (cytosol)
   Genes: pabC [b1096]

774. P-aminobenzoyl-glutamate hydrolase (reversible) (No1)
   L-Glutamate + 4-Aminobenzoate + 2.3148e-08 prot_P76052 + 2.3148e-08 prot_P77357 → H2O + 4-aminobenzoyl-glutamate  (cytosol)
   Genes: abgB [b1337] and abgA [b1338]

775. P-aminobenzoyl-glutamate hydrolase (No1)
   H2O + 4-aminobenzoyl-glutamate + 1.8832e-05 prot_P76052 + 1.8832e-05 prot_P77357 → L-Glutamate + 4-Aminobenzoate  (cytosol)
   Genes: abgB [b1337] and abgA [b1338]

776. UDP-4''-ketopentose:UDP-4-amino-4-deoxy-L-arabinose aminotransferase (No1)
   L-Glutamate + UDP-4-keto-pyranose + 4.1459e-07 prot_P77690 → 2-Oxoglutarate + Uridine 5''-diphospho-{beta}-4-deoxy-4-amino-L-arabinose  (cytosol)
   Genes: arnB [b2253]

777. 2-succinyl-5-enolpyruvyl-6-hydroxy-3-cyclohexene-1-carboxylate synthase (No1)
   H+ + 2-Oxoglutarate + Isochorismate + 0.00099206 prot_P17109 → 2-succinyl-5-enolpyruvyl-6-hydroxy-3-cyclohexene-1-carboxylate + CO2 CO2  (cytosol)
   Genes: menD [b2264]

778. 2-succinyl-6-hydroxy-2,4-cyclohexadiene 1-carboxylate synthase (No1)
   2-succinyl-5-enolpyruvyl-6-hydroxy-3-cyclohexene-1-carboxylate + 1.6633e-06 prot_P37355 → 2-Succinyl-6-hydroxy-2,4-cyclohexadiene-1-carboxylate + Pyruvate  (cytosol)
   Genes: menH [b2263]

779. O-succinylbenzoate-CoA synthase (No1)
   2-Succinyl-6-hydroxy-2,4-cyclohexadiene-1-carboxylate + 3.4722e-06 prot_P29208 → O-Succinylbenzoate + H2O  (cytosol)
   Genes: menC [b2261]

780. O-succinylbenzoate-CoA ligase (No1)
   O-Succinylbenzoate + ATP + CoA + 0.00010602 prot_P37353 → O-Succinylbenzoyl-CoA + Diphosphate + AMP C10H12N5O7P  (cytosol)
   Genes: menE [b2260]

781. 1,4-dihydroxy-2-napthoyl-CoA synthase (No1)
   H+ + O-Succinylbenzoyl-CoA + 0.0044803 prot_P0ABU0 → H2O + 1,4-dihydroxy-2-napthoyl-CoA  (cytosol)
   Genes: menB [b2262]

782. 1,4-dihydroxy-2-napthoyl-CoA thioesterase (No1)
   H2O + 1,4-dihydroxy-2-napthoyl-CoA + 2.9869e-06 prot_P77781 → H+ + 1,4-Dihydroxy-2-naphthoate + CoA  (cytosol)
   Genes: menI [b1686]

783. 1,4-dihydroxy-2-naphthoate octaprenyltransferase (No1)
   H+ + 1,4-Dihydroxy-2-naphthoate + All-trans-Octaprenyl diphosphate + 3.7896e-07 prot_P32166 → Diphosphate + 2-Demethylmenaquinol 8 + CO2 CO2  (cytosol)
   Genes: menA [b3930]

784. Cysteine transaminase (No1)
   2-Oxoglutarate + L-Cysteine + 2.3148e-06 prot_P00509 → L-Glutamate + Mercaptopyruvate  (cytosol)
   Genes: aspC [b0928]

785. Glutamate racemase (reversible) (No1)
   L-Glutamate + 2.2844e-05 prot_P22634 → D-Glutamate  (cytosol)
   Genes: murI [b3967]

786. Glutamate racemase (No1)
   D-Glutamate + 6.4107e-06 prot_P22634 → L-Glutamate  (cytosol)
   Genes: murI [b3967]

787. Phenylalanine transaminase (reversible) (arm)
   Phenylpyruvate + L-Glutamate → pmet_PHETA1_REV  (cytosol)
   Genes: aspC [b0928] or tyrB [b4054] or ilvE [b3770]

788. Phenylalanine transaminase (reversible) (No1)
   4.1459e-07 prot_P00509 + pmet_PHETA1_REV → 2-Oxoglutarate + L-Phenylalanine  (cytosol)
   Genes: aspC [b0928]

789. Isocitrate dehydrogenase (NADP) (reversible) (No1)
   2-Oxoglutarate + NADPH + CO2 CO2 + 2.6107e-06 prot_P08200 → NADP + Isocitrate  (cytosol)
   Genes: icd [b1136]

790. Isocitrate dehydrogenase (NADP) (No1)
   NADP + Isocitrate + 2.6107e-06 prot_P08200 → 2-Oxoglutarate + NADPH + CO2 CO2  (cytosol)
   Genes: icd [b1136]

791. O-Phospho-4-hydroxy-L-threonine:2-oxoglutarate aminotransferase (reversible) (No1)
   2-Oxoglutarate + O-Phospho-4-hydroxy-L-threonine + 0.00015873 prot_P23721 → 2-Oxo-3-hydroxy-4-phosphobutanoate + L-Glutamate  (cytosol)
   Genes: serC [b0907]

792. (S)-alpha-hydroxyglutarate dehydrogenase (reversible) (No1)
   H+ + 2-Oxoglutarate + NADH + 8.3417e-06 prot_P0A9T0 → NAD+ + (S)-2-Hydroxyglutarate  (cytosol)
   Genes: serA [b2913]

793. (S)-alpha-hydroxyglutarate dehydrogenase (No1)
   NAD+ + (S)-2-Hydroxyglutarate + 1.8845e-06 prot_P0A9T0 → H+ + 2-Oxoglutarate + NADH  (cytosol)
   Genes: serA [b2913]

794. Glutamate dehydrogenase (NADP) (reversible) (arm)
   H+ + 2-Oxoglutarate + Ammonium + NADPH → pmet_GLUDy_REV  (cytosol)
   Genes: gdhA [b1761] or (gltD [b3213] and gltB [b3212])

795. Glutamate dehydrogenase (NADP) (reversible) (No1)
   9.6956e-09 prot_P00370 + pmet_GLUDy_REV → NADP + L-Glutamate + H2O  (cytosol)
   Genes: gdhA [b1761]

796. Glutamate dehydrogenase (NADP) (reversible) (No2)
   9.0188e-06 prot_P09831 + 9.0188e-06 prot_P09832 + pmet_GLUDy_REV → NADP + L-Glutamate + H2O  (cytosol)
   Genes: gltD [b3213] and gltB [b3212]

797. UDP-4''-ketopentose:UDP-4-amino-4-deoxy-L-arabinose aminotransferase (reversible) (No1)
   2-Oxoglutarate + Uridine 5''-diphospho-{beta}-4-deoxy-4-amino-L-arabinose + 9.992e-07 prot_P77690 → L-Glutamate + UDP-4-keto-pyranose  (cytosol)
   Genes: arnB [b2253]

798. (R)-alpha-hydroxyglutarate dehydrogenase (reversible) (No1)
   H+ + 2-Oxoglutarate + NADH + 8.3417e-06 prot_P0A9T0 → NAD+ + (R)-2-Hydroxyglutarate  (cytosol)
   Genes: serA [b2913]

799. (R)-alpha-hydroxyglutarate dehydrogenase (No1)
   NAD+ + (R)-2-Hydroxyglutarate + 1.8845e-06 prot_P0A9T0 → H+ + 2-Oxoglutarate + NADH  (cytosol)
   Genes: serA [b2913]

800. S-2-hydroxyglutarate oxidase (No1)
   O2 + (S)-2-Hydroxyglutarate + 5.9102e-05 prot_P37339 → 2-Oxoglutarate + Hydrogen peroxide  (cytosol)
   Genes: lhgD [b2660]

801. Isocitrate lyase (No1)
   Isocitrate + 9.7466e-06 prot_P0A9G6 → Glyoxylate + Succinate  (cytosol)
   Genes: aceA [b4015]

802. Succinate dehydrogenase (irreversible) (No1)
   Ubiquinone-8 + Succinate + 1.6633e-06 prot_P07014 + 1.6633e-06 prot_P0AC41 + 1.6633e-06 prot_P0AC44 + 1.6633e-06 prot_P69054 → Ubiquinol-8 + Fumarate  (cytosol)
   Genes: sdhA [b0723] and sdhC [b0721] and sdhD [b0722] and sdhB [b0724]

803. Fumarase (arm)
   Fumarate + H2O → pmet_FUM  (cytosol)
   Genes: fumB [b4122] or fumA [b1612] or fumC [b1611]

804. Fumarase (No1)
   pmet_FUM + 2.4155e-07 prot_P14407 → L-Malate  (cytosol)
   Genes: fumB [b4122]

805. Malate dehydrogenase (No1)
   NAD+ + L-Malate + 8.6806e-07 prot_P61889 → H+ + Oxaloacetate + NADH  (cytosol)
   Genes: mdh [b3236]

806. Malate dehydrogenase (reversible) (No1)
   H+ + Oxaloacetate + NADH + 2.9836e-07 prot_P61889 → NAD+ + L-Malate  (cytosol)
   Genes: mdh [b3236]

807. Malic enzyme (NADP) (No1)
   L-Malate + NADP + 4.7728e-07 prot_P76558 → NADPH + Pyruvate + CO2 CO2  (cytosol)
   Genes: maeB [b2463]

808. Malate dehydrogenase (ubiquinone 8 as acceptor) (No1)
   L-Malate + Ubiquinone-8 + 1.0542e-06 prot_P33940 → Ubiquinol-8 + Oxaloacetate  (cytosol)
   Genes: mqo [b2210]

809. Fumarase (reversible) (arm)
   L-Malate → pmet_FUM_REV  (cytosol)
   Genes: fumB [b4122] or fumA [b1612] or fumC [b1611]

810. Fumarase (reversible) (No1)
   4.4803e-07 prot_P14407 + pmet_FUM_REV → Fumarate + H2O  (cytosol)
   Genes: fumB [b4122]

811. L-aspartate oxidase (No1)
   L-Aspartate + Fumarate + 5.005e-05 prot_P10902 → H+ + Iminoaspartate + Succinate  (cytosol)
   Genes: nadB [b2574]

812. Adenylosuccinate lyase (reversible) (No1)
   5-Amino-1-(5-Phospho-D-ribosyl)imidazole-4-carboxamide + Fumarate + 9.5785e-05 prot_P0AB89 → (S)-2-[5-Amino-1-(5-phospho-D-ribosyl)imidazole-4-carboxamido]succinate  (cytosol)
   Genes: purB [b1131]

813. Adenylosuccinate lyase (No1)
   (S)-2-[5-Amino-1-(5-phospho-D-ribosyl)imidazole-4-carboxamido]succinate + 5.0597e-06 prot_P0AB89 → 5-Amino-1-(5-Phospho-D-ribosyl)imidazole-4-carboxamide + Fumarate  (cytosol)
   Genes: purB [b1131]

814. Phosphoribosylaminoimidazolecarboxamide formyltransferase (No1)
   10-Formyltetrahydrofolate + 5-Amino-1-(5-Phospho-D-ribosyl)imidazole-4-carboxamide + 3.23e-05 prot_P15639 → 5,6,7,8-Tetrahydrofolate + 5-Formamido-1-(5-phospho-D-ribosyl)imidazole-4-carboxamide  (cytosol)
   Genes: purH [b4006]

815. Phosphoribosylaminoimidazolecarboxamide formyltransferase (reversible) (No1)
   5,6,7,8-Tetrahydrofolate + 5-Formamido-1-(5-phospho-D-ribosyl)imidazole-4-carboxamide + 3.23e-05 prot_P15639 → 10-Formyltetrahydrofolate + 5-Amino-1-(5-Phospho-D-ribosyl)imidazole-4-carboxamide  (cytosol)
   Genes: purH [b4006]

816. Formyltetrahydrofolate deformylase (No1)
   10-Formyltetrahydrofolate + H2O + 0.00050413 prot_P37051 → H+ + 5,6,7,8-Tetrahydrofolate + Formate  (cytosol)
   Genes: purU [b1232]

817. GAR transformylase-T (No1)
   ATP + Formate + N1-(5-Phospho-D-ribosyl)glycinamide + 4.3403e-07 prot_P33221 → H+ + ADP + Phosphate + N2-Formyl-N1-(5-phospho-D-ribosyl)glycinamide  (cytosol)
   Genes: purT [b1849]

818. Phosphoribosylformylglycinamidine synthase (No1)
   ATP + L-Glutamine + H2O + N2-Formyl-N1-(5-phospho-D-ribosyl)glycinamide + 0.0055556 prot_P15254 → 2-(Formamido)-N1-(5-phospho-D-ribosyl)acetamidine + H+ + ADP + Phosphate + L-Glutamate  (cytosol)
   Genes: purL [b2557]

819. Phosphoribosylaminoimidazole synthase (No1)
   2-(Formamido)-N1-(5-phospho-D-ribosyl)acetamidine + ATP + 6.9388e-05 prot_P08178 → 2 H+ + ADP + 5-amino-1-(5-phospho-D-ribosyl)imidazole + Phosphate  (cytosol)
   Genes: purM [b2499]

820. Phosphoribosylaminoimidazole carboxylase (No1)
   5-amino-1-(5-phospho-D-ribosyl)imidazole + ATP + Bicarbonate + 4.7081e-05 prot_P09029 → H+ + ADP + Phosphate + 5-phosphoribosyl-5-carboxyaminoimidazole  (cytosol)
   Genes: purK [b0522]

821. Phosphoribosylaminoimidazole carboxylase (mutase rxn) (reversible) (No1)
   5-phosphoribosyl-5-carboxyaminoimidazole + 1.7806e-05 prot_P0AG18 → 5-amino-1-(5-phospho-D-ribosyl)imidazole-4-carboxylate  (cytosol)
   Genes: purE [b0523]

822. Phosphoribosylaminoimidazole carboxylase (mutase rxn) (No1)
   5-amino-1-(5-phospho-D-ribosyl)imidazole-4-carboxylate + 1.7806e-05 prot_P0AG18 → 5-phosphoribosyl-5-carboxyaminoimidazole  (cytosol)
   Genes: purE [b0523]

823. Phosphoribosylaminoimidazolesuccinocarboxamide synthase (No1)
   5-amino-1-(5-phospho-D-ribosyl)imidazole-4-carboxylate + L-Aspartate + ATP + 3.5879e-06 prot_P0A7D7 → H+ + ADP + Phosphate + (S)-2-[5-Amino-1-(5-phospho-D-ribosyl)imidazole-4-carboxamido]succinate  (cytosol)
   Genes: purC [b2476]

824. 4-amino-2-methyl-5-phosphomethylpyrimidine synthetase (No1)
   NAD+ + 5-amino-1-(5-phospho-D-ribosyl)imidazole + H2O + 6.3131e-06 prot_P30136 → 3 H+ + 4-Amino-2-methyl-5-phosphomethylpyrimidine + NADH + 2 Formate  (cytosol)
   Genes: thiC [b3994]

825. Phosphomethylpyrimidine kinase (No1)
   4-Amino-2-methyl-5-phosphomethylpyrimidine + ATP + 0.00064599 prot_P76422 → ADP + 2-Methyl-4-amino-5-hydroxymethylpyrimidine diphosphate  (cytosol)
   Genes: thiD [b2103]

826. Thiamine-phosphate diphosphorylase (No1)
   H+ + 2-Methyl-4-amino-5-hydroxymethylpyrimidine diphosphate + 4-Methyl-5-(2-phosphoethyl)-thiazole + 0.0014006 prot_P30137 → Diphosphate + Thiamin monophosphate  (cytosol)
   Genes: thiE [b3993]

827. Thiamine-phosphate kinase (No1)
   ATP + Thiamin monophosphate + 0.0044092 prot_P0AGG0 → Thiamine diphosphate + ADP  (cytosol)
   Genes: thiL [b0417]

828. Thiamin pyrophosphatase (No1)
   Thiamine diphosphate + H2O + 1.8618e-07 prot_P0AEI6 → H+ + Phosphate + Thiamin monophosphate  (cytosol)
   Genes: nudJ [b1134]

829. 2-Methyl-4-amino-5-hydroxymethylpyrimidine diphosphatase (arm)
   H2O + 2-Methyl-4-amino-5-hydroxymethylpyrimidine diphosphate → pmet_2MAHMP  (cytosol)
   Genes: cof [b0446] or nudJ [b1134]

830. 2-Methyl-4-amino-5-hydroxymethylpyrimidine diphosphatase (No1)
   1.8618e-07 prot_P46891 + pmet_2MAHMP → H+ + 4-Amino-2-methyl-5-phosphomethylpyrimidine + Phosphate  (cytosol)
   Genes: cof [b0446]

831. 2-Methyl-4-amino-5-hydroxymethylpyrimidine diphosphatase (No2)
   1.8618e-07 prot_P0AEI6 + pmet_2MAHMP → H+ + 4-Amino-2-methyl-5-phosphomethylpyrimidine + Phosphate  (cytosol)
   Genes: nudJ [b1134]

832. Formyl-CoA Transferase (reversible) (No1)
   Oxalyl-CoA + Formate + 5.5556e-05 prot_P69902 → Oxalate + Formyl-CoA(4-)  (cytosol)
   Genes: frc [b2374]

833. Formyl-CoA Transferase (No1)
   Oxalate + Formyl-CoA(4-) + 5.5556e-05 prot_P69902 → Oxalyl-CoA + Formate  (cytosol)
   Genes: frc [b2374]

834. Oxalyl-CoA decarboxylase (No1)
   H+ + Oxalyl-CoA + 4.5762e-06 prot_P0AFI0 → Formyl-CoA(4-) + CO2 CO2  (cytosol)
   Genes: oxc [b2373]

835. Acetyl-CoA:oxalate CoA-transferase (No1)
   Acetyl-CoA + Oxalate + 1.8519e-05 prot_P76518 → Acetate + Oxalyl-CoA  (cytosol)
   Genes: yfdE [b2371]

836. Phosphoribosylglycinamide formyltransferase (reversible) (No1)
   H+ + 5,6,7,8-Tetrahydrofolate + N2-Formyl-N1-(5-phospho-D-ribosyl)glycinamide + 6.9444e-06 prot_P08179 → 10-Formyltetrahydrofolate + N1-(5-Phospho-D-ribosyl)glycinamide  (cytosol)
   Genes: purN [b2500]

837. Phosphoribosylglycinamide formyltransferase (No1)
   10-Formyltetrahydrofolate + N1-(5-Phospho-D-ribosyl)glycinamide + 6.9444e-06 prot_P08179 → H+ + 5,6,7,8-Tetrahydrofolate + N2-Formyl-N1-(5-phospho-D-ribosyl)glycinamide  (cytosol)
   Genes: purN [b2500]

838. Dihydrofolate reductase (reversible) (arm)
   5,6,7,8-Tetrahydrofolate + NADP → pmet_DHFR_REV  (cytosol)
   Genes: folM [b1606] or folA [b0048]

839. Dihydrofolate reductase (reversible) (No1)
   1.5605e-06 prot_P0AFS3 + pmet_DHFR_REV → H+ + NADPH + 7,8-Dihydrofolate  (cytosol)
   Genes: folM [b1606]

840. Dihydrofolate reductase (reversible) (No2)
   1.1201e-05 prot_P0ABQ4 + pmet_DHFR_REV → H+ + NADPH + 7,8-Dihydrofolate  (cytosol)
   Genes: folA [b0048]

841. UDP-L-Ara4N formyltransferase (No1)
   10-Formyltetrahydrofolate + Uridine 5''-diphospho-{beta}-4-deoxy-4-amino-L-arabinose + 0.00086806 prot_P77398 → H+ + 5,6,7,8-Tetrahydrofolate + Uridine 5''-diphospho-{beta}-4-deoxy-4-formamido-L-arabinose  (cytosol)
   Genes: arnA [b2255]

842. Undecaprenyl phosphate-L-Ara4FN transferase (No1)
   Uridine 5''-diphospho-{beta}-4-deoxy-4-formamido-L-arabinose + Undecaprenyl phosphate + 4.4803e-08 prot_P77757 → Undecaprenyl phosphate-4-amino-4-formyl-L-arabinose + UDP C9H11N2O12P2  (cytosol)
   Genes: arnC [b2254]

843. Undecaprenyl phosphate-L-Ara4FN formylase (No1)
   Undecaprenyl phosphate-4-amino-4-formyl-L-arabinose + H2O + 2.3148e-08 prot_P76472 → Undecaprenyl phosphate-4-amino-4-deoxy-L-arabinose + Formate  (cytosol)
   Genes: arnD [b2256]

844. Poly-?-1,6-N-acetyl-D-glucosamine synthase (No1)
   Poly-?-1,6-N-acetyl-D-glucosamine + UDP C9H11N2O12P2 + 3.9683e-06 prot_P69432 + 3.9683e-06 prot_P75905 → UDP-N-acetyl-D-glucosamine  (cytosol)
   Genes: pgaD [b1021] and pgaC [b1022]

845. UDP-N-acetylglucosamine 2-epimerase (No1)
   UDP-N-acetyl-D-glucosamine + 3.9124e-05 prot_P27828 → UDP-N-acetyl-D-mannosamine  (cytosol)
   Genes: wecB [b3786]

846. UDP-N-acetyl-D-mannosamine oxidoreductase (No1)
   2 NAD+ + UDP-N-acetyl-D-mannosamine + H2O + 0.0013889 prot_P27829 → 3 H+ + UDP-N-acetyl-D-mannosaminouronate + 2 NADH  (cytosol)
   Genes: wecC [b3787]

847. UDP-N-acetylglucosamine 2-epimerase (reversible) (No1)
   UDP-N-acetyl-D-mannosamine + 3.9124e-05 prot_P27828 → UDP-N-acetyl-D-glucosamine  (cytosol)
   Genes: wecB [b3786]

848. UDP-N-acetylglucosamine acyltransferase (No1)
   UDP-N-acetyl-D-glucosamine + (R)-3-Hydroxytetradecanoyl-[acyl-carrier protein] + 2.6455e-05 prot_P0A6A8 + 2.6455e-05 prot_P0A722 → UDP-3-O-(3-hydroxytetradecanoyl)-N-acetylglucosamine + Acyl carrier protein  (cytosol)
   Genes: acpP [b1094] and lpxA [b0181]

849. UDP-3-O-acetylglucosamine deacetylase (No1)
   UDP-3-O-(3-hydroxytetradecanoyl)-N-acetylglucosamine + H2O + 8.4175e-05 prot_P0A725 → Acetate + UDP-3-O-(3-hydroxytetradecanoyl)-D-glucosamine  (cytosol)
   Genes: lpxC [b0096]

850. Poly-?-1,6-N-acetyl-D-glucosamine synthase (reversible) (No1)
   UDP-N-acetyl-D-glucosamine + 3.9683e-06 prot_P69432 + 3.9683e-06 prot_P75905 → Poly-?-1,6-N-acetyl-D-glucosamine + UDP C9H11N2O12P2  (cytosol)
   Genes: pgaD [b1021] and pgaC [b1022]

851. UMP kinase (reversible) (arm)
   ADP + UDP C9H11N2O12P2 → pmet_UMPK_REV  (cytosol)
   Genes: cmk [b0910] or pyrH [b0171]

852. UMP kinase (reversible) (No1)
   2.5484e-06 prot_P0A6I0 + pmet_UMPK_REV → UMP C9H11N2O9P + ATP  (cytosol)
   Genes: cmk [b0910]

853. UMP kinase (reversible) (No2)
   2.1305e-07 prot_P0A7E9 + pmet_UMPK_REV → UMP C9H11N2O9P + ATP  (cytosol)
   Genes: pyrH [b0171]

854. Methenyltetrahydrofolate cyclohydrolase (reversible) (No1)
   H+ + 10-Formyltetrahydrofolate + 7.6805e-06 prot_P24186 → H2O + 5,10-Methenyltetrahydrofolate  (cytosol)
   Genes: folD [b0529]

855. Methenyltetrahydrofolate cyclohydrolase (No1)
   H2O + 5,10-Methenyltetrahydrofolate + 7.6805e-06 prot_P24186 → H+ + 10-Formyltetrahydrofolate  (cytosol)
   Genes: folD [b0529]

856. Tetrahydrofolate aminomethyltransferase (No1)
   H2O + 5,10-Methenyltetrahydrofolate + 4.3403e-07 prot_P0A825 → H+ + 5-Formyltetrahydrofolate  (cytosol)
   Genes: glyA [b2551]

857. Aminomethyltransferase (No1)
   H+ + 5-Formyltetrahydrofolate + 0.00027778 prot_P0AC28 → H2O + 5,10-Methenyltetrahydrofolate  (cytosol)
   Genes: fau [b2912]

858. Methylenetetrahydrofolate dehydrogenase (NADP) (reversible) (No1)
   5,10-Methenyltetrahydrofolate + NADPH + 7.6805e-06 prot_P24186 → NADP + 5,10-Methylenetetrahydrofolate  (cytosol)
   Genes: folD [b0529]

859. 5,10-methylenetetrahydrofolate reductase (NADH) (No1)
   2 H+ + 5,10-Methylenetetrahydrofolate + NADH + 5.0505e-06 prot_P0AEZ1 → NAD+ + 5-Methyltetrahydrofolate  (cytosol)
   Genes: metF [b3941]

860. Methionine synthase (arm)
   5-Methyltetrahydrofolate + L-Homocysteine → pmet_METS  (cytosol)
   Genes: metH [b4019] or metE [b3829]

861. Methionine synthase (No1)
   pmet_METS + 3.3347e-05 prot_P13009 → H+ + L-Methionine + 5,6,7,8-Tetrahydrofolate  (cytosol)
   Genes: metH [b4019]

862. L-amino acid N-acyltransferase (No1)
   Acetyl-CoA + L-Methionine + 2.3148e-06 prot_P76112 → H+ + N-Acetylmethionine + CoA  (cytosol)
   Genes: mnaT [b1448]

863. L-amino acid N-acyltransferase (reversible) (No1)
   H+ + N-Acetylmethionine + CoA + 5.3112e-05 prot_P76112 → Acetyl-CoA + L-Methionine  (cytosol)
   Genes: mnaT [b1448]

864. Acetyl-CoA C-acyltransferase (tetradecanoyl-CoA) (r) (arm)
   Acetyl-CoA + Tetradecanoyl-CoA (n-C14:0CoA) → pmet_ACACT7r  (cytosol)
   Genes: fadI [b2342] or fadA [b3845]

865. Acetyl-CoA C-acyltransferase (tetradecanoyl-CoA) (r) (No1)
   pmet_ACACT7r + 0.00019841 prot_P76503 → 3-Oxohexadecanoyl-CoA + CoA  (cytosol)
   Genes: fadI [b2342]

866. 3-hydroxyacyl-CoA dehydrogenase (3-oxohexadecanoyl-CoA) (arm)
   H+ + 3-Oxohexadecanoyl-CoA + NADH → pmet_HACD7  (cytosol)
   Genes: fadJ [b2341] or fadB [b3846]

867. 3-hydroxyacyl-CoA dehydrogenase (3-oxohexadecanoyl-CoA) (No1)
   3.51339e-08 prot_P77399 + pmet_HACD7 → NAD+ + (S)-3-Hydroxyhexadecanoyl-CoA  (cytosol)
   Genes: fadJ [b2341]

868. 3-hydroxyacyl-CoA dehydratase (3-hydroxyhexadecanoyl-CoA) (arm)
   (S)-3-Hydroxyhexadecanoyl-CoA → pmet_ECOAH7  (cytosol)
   Genes: fadJ [b2341] or fadB [b3846]

869. 3-hydroxyacyl-CoA dehydratase (3-hydroxyhexadecanoyl-CoA) (No1)
   3.51339e-08 prot_P77399 + pmet_ECOAH7 → H2O + Trans-Hexadec-2-enoyl-CoA  (cytosol)
   Genes: fadJ [b2341]

870. 3-hydroxyacyl-CoA dehydratase (3-hydroxyhexadecanoyl-CoA) (reversible) (arm)
   H2O + Trans-Hexadec-2-enoyl-CoA → pmet_ECOAH7_REV  (cytosol)
   Genes: fadJ [b2341] or fadB [b3846]

871. 3-hydroxyacyl-CoA dehydratase (3-hydroxyhexadecanoyl-CoA) (reversible) (No1)
   3.51339e-08 prot_P77399 + pmet_ECOAH7_REV → (S)-3-Hydroxyhexadecanoyl-CoA  (cytosol)
   Genes: fadJ [b2341]

872. 3-hydroxyacyl-CoA dehydrogenase (3-oxohexadecanoyl-CoA) (reversible) (arm)
   NAD+ + (S)-3-Hydroxyhexadecanoyl-CoA → pmet_HACD7_REV  (cytosol)
   Genes: fadJ [b2341] or fadB [b3846]

873. 3-hydroxyacyl-CoA dehydrogenase (3-oxohexadecanoyl-CoA) (reversible) (No1)
   3.51339e-08 prot_P77399 + pmet_HACD7_REV → H+ + 3-Oxohexadecanoyl-CoA + NADH  (cytosol)
   Genes: fadJ [b2341]

874. Acetyl-CoA C-acyltransferase (tetradecanoyl-CoA) (r) (reversible) (arm)
   3-Oxohexadecanoyl-CoA + CoA → pmet_ACACT7r_REV  (cytosol)
   Genes: fadI [b2342] or fadA [b3845]

875. Acetyl-CoA C-acyltransferase (tetradecanoyl-CoA) (r) (reversible) (No1)
   3.2489e-05 prot_P76503 + pmet_ACACT7r_REV → Acetyl-CoA + Tetradecanoyl-CoA (n-C14:0CoA)  (cytosol)
   Genes: fadI [b2342]

876. Acetyl-CoA C-acyltransferase (hexanoyl-CoA) (r) (arm)
   Acetyl-CoA + Hexanoyl-CoA (n-C6:0CoA) → pmet_ACACT3r  (cytosol)
   Genes: fadI [b2342] or fadA [b3845]

877. Acetyl-CoA C-acyltransferase (hexanoyl-CoA) (r) (No1)
   0.00019841 prot_P76503 + pmet_ACACT3r → 3-Oxooctanoyl-CoA + CoA  (cytosol)
   Genes: fadI [b2342]

878. 3-hydroxyacyl-CoA dehydrogenase (3-oxooctanoyl-CoA) (arm)
   H+ + 3-Oxooctanoyl-CoA + NADH → pmet_HACD3  (cytosol)
   Genes: fadB [b3846] or fadJ [b2341]

879. 3-hydroxyacyl-CoA dehydrogenase (3-oxooctanoyl-CoA) (No1)
   0.0014697 prot_P21177 + pmet_HACD3 → NAD+ + (S)-3-Hydroxyoctanoyl-CoA  (cytosol)
   Genes: fadB [b3846]

880. 3-hydroxyacyl-CoA dehydratase (3-hydroxyoctanoyl-CoA) (arm)
   (S)-3-Hydroxyoctanoyl-CoA → pmet_ECOAH3  (cytosol)
   Genes: fadJ [b2341] or fadB [b3846]

881. 3-hydroxyacyl-CoA dehydratase (3-hydroxyoctanoyl-CoA) (No1)
   3.51339e-08 prot_P77399 + pmet_ECOAH3 → H2O + Trans-Oct-2-enoyl-CoA  (cytosol)
   Genes: fadJ [b2341]

882. 3-hydroxyacyl-CoA dehydratase (3-hydroxyoctanoyl-CoA) (reversible) (arm)
   H2O + Trans-Oct-2-enoyl-CoA → pmet_ECOAH3_REV  (cytosol)
   Genes: fadJ [b2341] or fadB [b3846]

883. 3-hydroxyacyl-CoA dehydratase (3-hydroxyoctanoyl-CoA) (reversible) (No1)
   3.51339e-08 prot_P77399 + pmet_ECOAH3_REV → (S)-3-Hydroxyoctanoyl-CoA  (cytosol)
   Genes: fadJ [b2341]

884. 3-hydroxyacyl-CoA dehydrogenase (3-oxooctanoyl-CoA) (reversible) (arm)
   NAD+ + (S)-3-Hydroxyoctanoyl-CoA → pmet_HACD3_REV  (cytosol)
   Genes: fadB [b3846] or fadJ [b2341]

885. 3-hydroxyacyl-CoA dehydrogenase (3-oxooctanoyl-CoA) (reversible) (No1)
   0.069444 prot_P21177 + pmet_HACD3_REV → H+ + 3-Oxooctanoyl-CoA + NADH  (cytosol)
   Genes: fadB [b3846]

886. Acetyl-CoA C-acyltransferase (hexanoyl-CoA) (r) (reversible) (arm)
   3-Oxooctanoyl-CoA + CoA → pmet_ACACT3r_REV  (cytosol)
   Genes: fadI [b2342] or fadA [b3845]

887. Acetyl-CoA C-acyltransferase (hexanoyl-CoA) (r) (reversible) (No1)
   3.2489e-05 prot_P76503 + pmet_ACACT3r_REV → Acetyl-CoA + Hexanoyl-CoA (n-C6:0CoA)  (cytosol)
   Genes: fadI [b2342]

888. Acetyl-CoA C-acyltransferase (octanoyl-CoA) (r) (arm)
   Acetyl-CoA + Octanoyl-CoA (n-C8:0CoA) → pmet_ACACT4r  (cytosol)
   Genes: fadI [b2342] or fadA [b3845]

889. Acetyl-CoA C-acyltransferase (octanoyl-CoA) (r) (No1)
   0.00019841 prot_P76503 + pmet_ACACT4r → 3-Oxodecanoyl-CoA + CoA  (cytosol)
   Genes: fadI [b2342]

890. 3-hydroxyacyl-CoA dehydrogenase (3-oxodecanoyl-CoA) (arm)
   H+ + 3-Oxodecanoyl-CoA + NADH → pmet_HACD4  (cytosol)
   Genes: fadB [b3846] or fadJ [b2341]

891. 3-hydroxyacyl-CoA dehydrogenase (3-oxodecanoyl-CoA) (No1)
   0.0014697 prot_P21177 + pmet_HACD4 → NAD+ + (S)-3-Hydroxydecanoyl-CoA  (cytosol)
   Genes: fadB [b3846]

892. 3-hydroxyacyl-CoA dehydratase (3-hydroxydecanoyl-CoA) (arm)
   (S)-3-Hydroxydecanoyl-CoA → pmet_ECOAH4  (cytosol)
   Genes: fadJ [b2341] or fadB [b3846]

893. 3-hydroxyacyl-CoA dehydratase (3-hydroxydecanoyl-CoA) (No1)
   pmet_ECOAH4 + 3.51339e-08 prot_P77399 → Trans-Dec-2-enoyl-CoA + H2O  (cytosol)
   Genes: fadJ [b2341]

894. 3-hydroxyacyl-CoA dehydratase (3-hydroxydecanoyl-CoA) (reversible) (arm)
   Trans-Dec-2-enoyl-CoA + H2O → pmet_ECOAH4_REV  (cytosol)
   Genes: fadJ [b2341] or fadB [b3846]

895. 3-hydroxyacyl-CoA dehydratase (3-hydroxydecanoyl-CoA) (reversible) (No1)
   3.51339e-08 prot_P77399 + pmet_ECOAH4_REV → (S)-3-Hydroxydecanoyl-CoA  (cytosol)
   Genes: fadJ [b2341]

896. 3-hydroxyacyl-CoA dehydrogenase (3-oxodecanoyl-CoA) (reversible) (arm)
   NAD+ + (S)-3-Hydroxydecanoyl-CoA → pmet_HACD4_REV  (cytosol)
   Genes: fadB [b3846] or fadJ [b2341]

897. 3-hydroxyacyl-CoA dehydrogenase (3-oxodecanoyl-CoA) (reversible) (No1)
   0.069444 prot_P21177 + pmet_HACD4_REV → H+ + 3-Oxodecanoyl-CoA + NADH  (cytosol)
   Genes: fadB [b3846]

898. Acetyl-CoA C-acyltransferase (octanoyl-CoA) (r) (reversible) (arm)
   3-Oxodecanoyl-CoA + CoA → pmet_ACACT4r_REV  (cytosol)
   Genes: fadI [b2342] or fadA [b3845]

899. Acetyl-CoA C-acyltransferase (octanoyl-CoA) (r) (reversible) (No1)
   3.2489e-05 prot_P76503 + pmet_ACACT4r_REV → Acetyl-CoA + Octanoyl-CoA (n-C8:0CoA)  (cytosol)
   Genes: fadI [b2342]

900. Acetyl-CoA C-acyltransferase (decanoyl-CoA) (r) (arm)
   Acetyl-CoA + Decanoyl-CoA (n-C10:0CoA) → pmet_ACACT5r  (cytosol)
   Genes: fadA [b3845] or fadI [b2342]

901. Acetyl-CoA C-acyltransferase (decanoyl-CoA) (r) (No1)
   0.00019841 prot_P21151 + pmet_ACACT5r → 3-Oxododecanoyl-CoA + CoA  (cytosol)
   Genes: fadA [b3845]

902. 3-hydroxyacyl-CoA dehydrogenase (3-oxododecanoyl-CoA) (arm)
   H+ + 3-Oxododecanoyl-CoA + NADH → pmet_HACD5  (cytosol)
   Genes: fadB [b3846] or fadJ [b2341]

903. 3-hydroxyacyl-CoA dehydrogenase (3-oxododecanoyl-CoA) (No1)
   0.0014697 prot_P21177 + pmet_HACD5 → NAD+ + (S)-3-Hydroxydodecanoyl-CoA  (cytosol)
   Genes: fadB [b3846]

904. 3-hydroxyacyl-CoA dehydratase (3-hydroxydodecanoyl-CoA) (arm)
   (S)-3-Hydroxydodecanoyl-CoA → pmet_ECOAH5  (cytosol)
   Genes: fadJ [b2341] or fadB [b3846]

905. 3-hydroxyacyl-CoA dehydratase (3-hydroxydodecanoyl-CoA) (No1)
   3.51339e-08 prot_P77399 + pmet_ECOAH5 → H2O + Trans-Dodec-2-enoyl-CoA  (cytosol)
   Genes: fadJ [b2341]

906. 3-hydroxyacyl-CoA dehydratase (3-hydroxydodecanoyl-CoA) (reversible) (arm)
   H2O + Trans-Dodec-2-enoyl-CoA → pmet_ECOAH5_REV  (cytosol)
   Genes: fadJ [b2341] or fadB [b3846]

907. 3-hydroxyacyl-CoA dehydratase (3-hydroxydodecanoyl-CoA) (reversible) (No1)
   3.51339e-08 prot_P77399 + pmet_ECOAH5_REV → (S)-3-Hydroxydodecanoyl-CoA  (cytosol)
   Genes: fadJ [b2341]

908. 3-hydroxyacyl-CoA dehydrogenase (3-oxododecanoyl-CoA) (reversible) (arm)
   NAD+ + (S)-3-Hydroxydodecanoyl-CoA → pmet_HACD5_REV  (cytosol)
   Genes: fadB [b3846] or fadJ [b2341]

909. 3-hydroxyacyl-CoA dehydrogenase (3-oxododecanoyl-CoA) (reversible) (No1)
   0.069444 prot_P21177 + pmet_HACD5_REV → H+ + 3-Oxododecanoyl-CoA + NADH  (cytosol)
   Genes: fadB [b3846]

910. Acetyl-CoA C-acyltransferase (decanoyl-CoA) (r) (reversible) (arm)
   3-Oxododecanoyl-CoA + CoA → pmet_ACACT5r_REV  (cytosol)
   Genes: fadA [b3845] or fadI [b2342]

911. Acetyl-CoA C-acyltransferase (decanoyl-CoA) (r) (reversible) (No1)
   3.2489e-05 prot_P21151 + pmet_ACACT5r_REV → Acetyl-CoA + Decanoyl-CoA (n-C10:0CoA)  (cytosol)
   Genes: fadA [b3845]

912. Acetyl-CoA C-acyltransferase (dodecanoyl-CoA) (r) (arm)
   Acetyl-CoA + Dodecanoyl-CoA (n-C12:0CoA) → pmet_ACACT6r  (cytosol)
   Genes: fadI [b2342] or fadA [b3845]

913. Acetyl-CoA C-acyltransferase (dodecanoyl-CoA) (r) (No1)
   0.00019841 prot_P76503 + pmet_ACACT6r → 3-Oxotetradecanoyl-CoA + CoA  (cytosol)
   Genes: fadI [b2342]

914. 3-hydroxyacyl-CoA dehydrogenase (3-oxotetradecanoyl-CoA) (arm)
   H+ + 3-Oxotetradecanoyl-CoA + NADH → pmet_HACD6  (cytosol)
   Genes: fadB [b3846] or fadJ [b2341]

915. 3-hydroxyacyl-CoA dehydrogenase (3-oxotetradecanoyl-CoA) (No1)
   0.0014697 prot_P21177 + pmet_HACD6 → NAD+ + (S)-3-Hydroxytetradecanoyl-CoA  (cytosol)
   Genes: fadB [b3846]

916. 3-hydroxyacyl-CoA dehydratase (3-hydroxytetradecanoyl-CoA) (arm)
   (S)-3-Hydroxytetradecanoyl-CoA → pmet_ECOAH6  (cytosol)
   Genes: fadJ [b2341] or fadB [b3846]

917. 3-hydroxyacyl-CoA dehydratase (3-hydroxytetradecanoyl-CoA) (No1)
   3.51339e-08 prot_P77399 + pmet_ECOAH6 → H2O + Trans-Tetradec-2-enoyl-CoA  (cytosol)
   Genes: fadJ [b2341]

918. 3-hydroxyacyl-CoA dehydratase (3-hydroxytetradecanoyl-CoA) (reversible) (arm)
   H2O + Trans-Tetradec-2-enoyl-CoA → pmet_ECOAH6_REV  (cytosol)
   Genes: fadJ [b2341] or fadB [b3846]

919. 3-hydroxyacyl-CoA dehydratase (3-hydroxytetradecanoyl-CoA) (reversible) (No1)
   3.51339e-08 prot_P77399 + pmet_ECOAH6_REV → (S)-3-Hydroxytetradecanoyl-CoA  (cytosol)
   Genes: fadJ [b2341]

920. 3-hydroxyacyl-CoA dehydrogenase (3-oxotetradecanoyl-CoA) (reversible) (arm)
   NAD+ + (S)-3-Hydroxytetradecanoyl-CoA → pmet_HACD6_REV  (cytosol)
   Genes: fadB [b3846] or fadJ [b2341]

921. 3-hydroxyacyl-CoA dehydrogenase (3-oxotetradecanoyl-CoA) (reversible) (No1)
   0.069444 prot_P21177 + pmet_HACD6_REV → H+ + 3-Oxotetradecanoyl-CoA + NADH  (cytosol)
   Genes: fadB [b3846]

922. Acetyl-CoA C-acyltransferase (dodecanoyl-CoA) (r) (reversible) (arm)
   3-Oxotetradecanoyl-CoA + CoA → pmet_ACACT6r_REV  (cytosol)
   Genes: fadI [b2342] or fadA [b3845]

923. Acetyl-CoA C-acyltransferase (dodecanoyl-CoA) (r) (reversible) (No1)
   3.2489e-05 prot_P76503 + pmet_ACACT6r_REV → Acetyl-CoA + Dodecanoyl-CoA (n-C12:0CoA)  (cytosol)
   Genes: fadI [b2342]

924. Maltose O-acetyltransferase (No1)
   Acetyl-CoA + Maltose C12H22O11 + 1.6801e-05 prot_P77791 → Acetyl-maltose + CoA  (cytosol)
   Genes: maa [b0459]

925. Maltose O-acetyltransferase (reversible) (No1)
   Acetyl-maltose + CoA + 1.6801e-05 prot_P77791 → Acetyl-CoA + Maltose C12H22O11  (cytosol)
   Genes: maa [b0459]

926. Acetyl-CoA:anthranilate acetyltransferase (No1)
   Acetyl-CoA + Anthranilate + 0.00041459 prot_P77567 → N-Acetylanthranilate + CoA  (cytosol)
   Genes: nhoA [b1463]

927. Rhamanosyl-N-acetylglucosamyl-undecaprenyl diphosphate O-acetyltransferase (LPS O16 antigen biosynthesis) (No1)
   Acetyl-CoA + Rhamanosyl-N-acetylglucosamyl-undecaprenyl diphosphate + 2.3148e-06 prot_P37750 → CoA + O-acetyl-rhamanosyl-N-acetylglucosamyl-undecaprenyl diphosphate  (cytosol)
   Genes: wbbJ [b2033]

928. D-glucose O-acetyltransferase (No1)
   Acetyl-CoA + D-Glucose + 1.6801e-05 prot_P77791 → 6-Acetyl-D-glucose + CoA  (cytosol)
   Genes: maa [b0459]

929. D-glucose O-acetyltransferase (reversible) (No1)
   6-Acetyl-D-glucose + CoA + 1.6801e-05 prot_P77791 → Acetyl-CoA + D-Glucose  (cytosol)
   Genes: maa [b0459]

930. Acetyl-CoA C-acetyltransferase (arm)
   2 Acetyl-CoA → pmet_ACACT1r  (cytosol)
   Genes: fadI [b2342] or atoB [b2224] or fadA [b3845]

931. Acetyl-CoA C-acetyltransferase (No1)
   0.00039683 prot_P76503 + pmet_ACACT1r → Acetoacetyl-CoA + CoA  (cytosol)
   Genes: fadI [b2342]

932. Acetyl-CoA C-acetyltransferase (reversible) (arm)
   Acetoacetyl-CoA + CoA → pmet_ACACT1r_REV  (cytosol)
   Genes: fadI [b2342] or atoB [b2224] or fadA [b3845]

933. Acetyl-CoA C-acetyltransferase (reversible) (No1)
   1.8769e-05 prot_P76503 + pmet_ACACT1r_REV → 2 Acetyl-CoA  (cytosol)
   Genes: fadI [b2342]

934. Acetyl-CoA:hexanoate-CoA transferase (No1)
   Acetyl-CoA + Hexanoate (n-C6:0) + 9.5785e-07 prot_P76458 + 9.5785e-07 prot_P76459 → Acetate + Hexanoyl-CoA (n-C6:0CoA)  (cytosol)
   Genes: atoA [b2222] and atoD [b2221]

935. Fatty-acid-CoA thioesterase (hexanoate) (No1)
   H2O + Hexanoyl-CoA (n-C6:0CoA) + 2.7778e-06 prot_P0AGG2 → H+ + Hexanoate (n-C6:0) + CoA  (cytosol)
   Genes: tesB [b0452]

936. Acyl-CoA dehydrogenase (hexanoyl-CoA) (No1)
   Hexanoyl-CoA (n-C6:0CoA) + FAD + 7.7809e-06 prot_Q47146 → FADH2 + Trans-Hex-2-enoyl-CoA  (cytosol)
   Genes: fadE [b0221]

937. Acyl-CoA dehydrogenase (hexanoyl-CoA) (reversible) (No1)
   FADH2 + Trans-Hex-2-enoyl-CoA + 7.7809e-06 prot_Q47146 → Hexanoyl-CoA (n-C6:0CoA) + FAD  (cytosol)
   Genes: fadE [b0221]

938. Beta-ketoacyl-ACP synthase (2) (No1)
   H+ + Acetyl-CoA + Malonyl-[acyl-carrier protein] + 6.3131e-05 prot_P0A6R0 → Acetoacetyl-ACP + CoA + CO2 CO2  (cytosol)
   Genes: fabH [b1091]

939. 3-oxoacyl-[acyl-carrier-protein] reductase (n-C4:0) (No1)
   H+ + Acetoacetyl-ACP + NADPH + 0.00047081 prot_P0AEK2 → NADP + (3R)-3-Hydroxyacyl-[acyl-carrier protein]  (cytosol)
   Genes: fabG [b1093]

940. 3-hydroxyacyl-[acyl-carrier-protein] dehydratase (n-C4:0) (arm)
   (3R)-3-Hydroxyacyl-[acyl-carrier protein] → pmet_3HAD40  (cytosol)
   Genes: fabA [b0954] or fabZ [b0180]

941. 3-hydroxyacyl-[acyl-carrier-protein] dehydratase (n-C4:0) (No1)
   1.4378e-07 prot_P0A6Q3 + pmet_3HAD40 → H2O + But-2-enoyl-[acyl-carrier protein]  (cytosol)
   Genes: fabA [b0954]

942. Enoyl-[acyl-carrier-protein] reductase (NADPH) (n-C4:0) (No1)
   H+ + NADPH + But-2-enoyl-[acyl-carrier protein] + 2.3343e-05 prot_P0AEK4 → Butyryl-ACP (n-C4:0ACP) + NADP  (cytosol)
   Genes: fabI [b1288]

943. 3-oxoacyl-[acyl-carrier-protein] synthase (n-C6:0) (arm)
   H+ + Butyryl-ACP (n-C4:0ACP) + Malonyl-[acyl-carrier protein] → pmet_3OAS60  (cytosol)
   Genes: fabF [b1095] or fabB [b2323]

944. 3-oxoacyl-[acyl-carrier-protein] synthase (n-C6:0) (No1)
   0.0059102 prot_P0AAI5 + pmet_3OAS60 → 3-Oxohexanoyl-[acyl-carrier protein] + CO2 CO2 + Acyl carrier protein  (cytosol)
   Genes: fabF [b1095]

945. 3-oxoacyl-[acyl-carrier-protein] reductase (n-C6:0) (No1)
   3-Oxohexanoyl-[acyl-carrier protein] + H+ + NADPH + 0.00047081 prot_P0AEK2 → NADP + (R)-3-Hydroxyhexanoyl-[acyl-carrier protein]  (cytosol)
   Genes: fabG [b1093]

946. 3-hydroxyacyl-[acyl-carrier-protein] dehydratase (n-C6:0) (arm)
   (R)-3-Hydroxyhexanoyl-[acyl-carrier protein] → pmet_3HAD60  (cytosol)
   Genes: fabA [b0954] or fabZ [b0180]

947. 3-hydroxyacyl-[acyl-carrier-protein] dehydratase (n-C6:0) (No1)
   1.4378e-07 prot_P0A6Q3 + pmet_3HAD60 → Trans-Hex-2-enoyl-[acyl-carrier protein] + H2O  (cytosol)
   Genes: fabA [b0954]

948. Enoyl-[acyl-carrier-protein] reductase (NADPH) (n-C6:0) (No1)
   H+ + Trans-Hex-2-enoyl-[acyl-carrier protein] + NADPH + 2.3343e-05 prot_P0AEK4 → Hexanoyl-ACP (n-C6:0ACP) + NADP  (cytosol)
   Genes: fabI [b1288]

949. 3-oxoacyl-[acyl-carrier-protein] synthase (n-C8:0) (arm)
   H+ + Hexanoyl-ACP (n-C6:0ACP) + Malonyl-[acyl-carrier protein] → pmet_3OAS80  (cytosol)
   Genes: fabB [b2323] or fabF [b1095]

950. 3-oxoacyl-[acyl-carrier-protein] synthase (n-C8:0) (No1)
   0.0034722 prot_P0A953 + pmet_3OAS80 → CO2 CO2 + 3-Oxooctanoyl-[acyl-carrier protein] + Acyl carrier protein  (cytosol)
   Genes: fabB [b2323]

951. 3-oxoacyl-[acyl-carrier-protein] reductase (n-C8:0) (No1)
   H+ + NADPH + 3-Oxooctanoyl-[acyl-carrier protein] + 0.00047081 prot_P0AEK2 → (R)-3-Hydroxyoctanoyl-[acyl-carrier protein] + NADP  (cytosol)
   Genes: fabG [b1093]

952. 3-hydroxyacyl-[acyl-carrier-protein] dehydratase (n-C8:0) (arm)
   (R)-3-Hydroxyoctanoyl-[acyl-carrier protein] → pmet_3HAD80  (cytosol)
   Genes: fabA [b0954] or fabZ [b0180]

953. 3-hydroxyacyl-[acyl-carrier-protein] dehydratase (n-C8:0) (No1)
   1.4378e-07 prot_P0A6Q3 + pmet_3HAD80 → Trans-Oct-2-enoyl-[acyl-carrier protein] + H2O  (cytosol)
   Genes: fabA [b0954]

954. Enoyl-[acyl-carrier-protein] reductase (NADPH) (n-C8:0) (No1)
   H+ + Trans-Oct-2-enoyl-[acyl-carrier protein] + NADPH + 2.3343e-05 prot_P0AEK4 → Octanoyl-ACP (n-C8:0ACP) + NADP  (cytosol)
   Genes: fabI [b1288]

955. Fatty-acyl-ACP hydrolase (No1)
   Octanoyl-ACP (n-C8:0ACP) + H2O + 0.0013228 prot_P21515 → H+ + Octanoate (n-C8:0) + Acyl carrier protein  (cytosol)
   Genes: acpH [b0404]

956. Octanoate non-lipoylated apo domain ligase (No1)
   H+ + Octanoate (n-C8:0) + ATP + 0.0020886 prot_P32099 → Octanoate (protein bound) + Diphosphate + AMP C10H12N5O7P  (cytosol)
   Genes: lplA [b4386]

957. Lipoate synthase (No1)
   H+ + Octanoate (protein bound) + NAD+ + 2 S-Adenosyl-L-methionine + [4Fe-4S] iron-sulfur cluster + 1.0684e-06 prot_P60716 → 2 L-Methionine + 2 5'-Deoxyadenosine + 2 Fe2+ + Lipoate (protein bound) + [2Fe-2S] iron-sulfur cluster + NADH  (cytosol)
   Genes: lipA [b0628]

958. Biotin synthase (No1)
   S-Adenosyl-L-methionine + [2Fe-2S] iron-sulfur cluster + Dethiobiotin + 1.9984e-05 prot_P12996 → H+ + L-Methionine + 5'-Deoxyadenosine + [2Fe-1S] desulfurated iron-sulfur cluster + Biotin  (cytosol)
   Genes: bioB [b0775]

959. ISC [2Fe-2S] regeneration (No1)
   IscS with bound sulfur + [2Fe-1S] desulfurated iron-sulfur cluster + IscU scaffold protein + 0.023148 prot_P0A6B7 + 0.023148 prot_P0ACD4 → 4 H+ + IscU with bound [2Fe-2S] cluster + IscS sulfur acceptor protein  (cytosol)
   Genes: iscU [b2529] and iscS [b2530]

960. ISC Cysteine desulfuration (No1)
   L-Cysteine + IscS sulfur acceptor protein + 0.00031928 prot_P0A6B7 → IscS with bound sulfur + L-Alanine  (cytosol)
   Genes: iscS [b2530]

961. 8-amino-7-oxononanoate synthase (No1)
   Pimeloyl-[acyl-carrier protein] + L-Alanine + 0.0046296 prot_P12998 → 8-Amino-7-oxononanoate + CO2 CO2 + Acyl carrier protein  (cytosol)
   Genes: bioF [b0776]

962. Adenosylmethionine-8-amino-7-oxononanoate transaminase (No1)
   S-Adenosyl-L-methionine + 8-Amino-7-oxononanoate + 0.00034722 prot_P12995 → 7,8-Diaminononanoate + S-Adenosyl-4-methylthio-2-oxobutanoate  (cytosol)
   Genes: bioA [b0774]

963. Adenosylmethionine-8-amino-7-oxononanoate transaminase (reversible) (No1)
   7,8-Diaminononanoate + S-Adenosyl-4-methylthio-2-oxobutanoate + 0.00034722 prot_P12995 → S-Adenosyl-L-methionine + 8-Amino-7-oxononanoate  (cytosol)
   Genes: bioA [b0774]

964. 3-Dimethylubiquinonol 3-methyltransferase (No1)
   S-Adenosyl-L-methionine + 2-Octaprenyl-3-methyl-5-hydroxy-6-methoxy-1,4-benzoquinol + 0.00012626 prot_P17993 → H+ + Ubiquinol-8 + S-Adenosyl-L-homocysteine  (cytosol)
   Genes: ubiG [b2232]

965. 2-octaprenyl-6-hydroxyphenol methylase (No1)
   S-Adenosyl-L-methionine + 2-Octaprenyl-6-hydroxyphenol + 0.00012626 prot_P17993 → H+ + S-Adenosyl-L-homocysteine + 2-Octaprenyl-6-methoxyphenol  (cytosol)
   Genes: ubiG [b2232]

966. 2-octaprenyl-6-methoxyphenol hydroxylase (NADPH) (No1)
   H+ + O2 + 2-Octaprenyl-6-methoxyphenol + NADPH + 4.4092e-06 prot_P25534 → NADP + H2O + 2-Octaprenyl-6-methoxy-1,4-benzoquinol  (cytosol)
   Genes: ubiH [b2907]